Purine and Pyrimidine Biosynthesis in an organism or community that the file does not name
Subsystem of lane122s000607_bin.3.o (franciscozorrilla/soil_auxo), a genome-scale metabolic model of an organism or community that the file does not name. It holds 17 reactions and 9 genes.
The model file names no subsystems; reactions are grouped by the subsystem or pathway that their identifiers have in BiGG, VMH, KEGG or MetaCyc, so a group may be only a fragment of its pathway.

- L-Aspartate + GTP + IMP -> N6-(1,2-Dicarboxyethyl)-AMP + GDP + 2 H+ + Phosphate in the cytosol. Adenylosuccinate synthase (EC 6.3.4.4), encoded by k141_603113_flag_1_multi_3_0000_len_2651_3.
- N6-(1,2-Dicarboxyethyl)-AMP <-> AMP + Fumarate in the cytosol. Adenylsuccinate lyase (EC 4.3.2.2), no gene assigned.
- (S)-2-[5-Amino-1-(5-phospho-D-ribosyl)imidazole-4-carboxamido]succinate <-> 5-Amino-1-(5-Phospho-D-ribosyl)imidazole-4-carboxamide + Fumarate in the cytosol. Adenylosuccinate lyase (EC 4.3.2.2), no gene assigned.
- 10-Formyltetrahydrofolate + 5-Amino-1-(5-Phospho-D-ribosyl)imidazole-4-carboxamide <-> 5-Formamido-1-(5-phospho-D-ribosyl)imidazole-4-carboxamide + 5,6,7,8-Tetrahydrofolate in the cytosol. Phosphoribosylaminoimidazolecarboxamide formyltransferase (EC 2.1.2.3), encoded by k141_141601_flag_1_multi_2_0000_len_2002_1.
- H2O + IMP <-> 5-Formamido-1-(5-phospho-D-ribosyl)imidazole-4-carboxamide in the cytosol. IMP cyclohydrolase (EC 2.1.2.3, 3.5.4.10), encoded by k141_141601_flag_1_multi_2_0000_len_2002_1.
- 10-Formyltetrahydrofolate + N1-(5-Phospho-D-ribosyl)glycinamide <-> N2-Formyl-N1-(5-phospho-D-ribosyl)glycinamide + H+ + 5,6,7,8-Tetrahydrofolate in the cytosol. Phosphoribosylglycinamide formyltransferase (EC 2.1.2.2), no gene assigned.
- 5-amino-1-(5-phospho-D-ribosyl)imidazole + ATP + Bicarbonate -> 5-phosphoribosyl-5-carboxyaminoimidazole + ADP + H+ + Phosphate in the cytosol. Phosphoribosylaminoimidazole carboxylase (EC 6.3.4.18), encoded by k141_605200_flag_1_multi_2_0000_len_3504_1.
- 5-amino-1-(5-phospho-D-ribosyl)imidazole-4-carboxylate <-> 5-phosphoribosyl-5-carboxyaminoimidazole in the cytosol. Phosphoribosylaminoimidazole carboxylase (mutase rxn) (EC 5.4.99.18), encoded by k141_605200_flag_1_multi_2_0000_len_3504_1.
- ATP + L-Glutamine + H2O + UTP -> ADP + CTP + L-Glutamate + 2 H+ + Phosphate in the cytosol. CTP synthase (glutamine) (EC 6.3.4.2), encoded by k141_352845_flag_1_multi_2_0000_len_2124_2 or k141_563896_flag_1_multi_1_9972_len_2313_1.
- (S)-Dihydroorotate + Menaquinone 8 -> Menaquinol 8 + Orotate in the cytosol. Dihydroorotic acid (menaquinone-8), encoded by k141_558482_flag_1_multi_3_0000_len_3549_2.
- (S)-Dihydroorotate + O2 -> Hydrogen peroxide + Orotate in the cytosol. Dihydoorotic acid dehydrogenase  irreversible (EC 1.3.99.11), encoded by k141_558482_flag_1_multi_3_0000_len_3549_2.
- (S)-Dihydroorotate + H2O <-> N-Carbamoyl-L-aspartate + H+ in the cytosol. Dihydroorotase (EC 3.5.2.3), encoded by k141_150327_flag_1_multi_3_0000_len_6380_2.
- L-Glutamine + H2O + 5-Phospho-alpha-D-ribose 1-diphosphate -> L-Glutamate + Diphosphate + 5-Phospho-beta-D-ribosylamine in the cytosol. Glutamine phosphoribosyldiphosphate amidotransferase (EC 2.4.2.14), no gene assigned.
- ATP + Glycine + 5-Phospho-beta-D-ribosylamine <-> ADP + N1-(5-Phospho-D-ribosyl)glycinamide + H+ + Phosphate in the cytosol. Phosphoribosylglycinamide synthase (EC 6.3.4.13), encoded by k141_603113_flag_1_multi_3_0000_len_2651_2.
- H2O + IMP + NAD+ -> H+ + NADH + Xanthosine 5'-phosphate in the cytosol. IMP dehydrogenase (EC 1.1.1.205), no gene assigned.
- ATP + Ammonium + Xanthosine 5'-phosphate -> AMP + GMP + 2 H+ + Diphosphate in the cytosol. GMP synthase (EC 6.3.5.2), no gene assigned.
- 5-amino-1-(5-phospho-D-ribosyl)imidazole-4-carboxylate + L-Aspartate + ATP -> (S)-2-[5-Amino-1-(5-phospho-D-ribosyl)imidazole-4-carboxamido]succinate + ADP + H+ + Phosphate in the cytosol. Phosphoribosylaminoimidazolesuccinocarboxamide synthase (EC 6.3.2.6), encoded by k141_300925_flag_1_multi_2_0000_len_3087_3.

Genes: k141_603113_flag_1_multi_3_0000_len_2651_3, k141_141601_flag_1_multi_2_0000_len_2002_1, k141_605200_flag_1_multi_2_0000_len_3504_1, k141_352845_flag_1_multi_2_0000_len_2124_2, k141_563896_flag_1_multi_1_9972_len_2313_1, k141_558482_flag_1_multi_3_0000_len_3549_2, k141_150327_flag_1_multi_3_0000_len_6380_2, k141_603113_flag_1_multi_3_0000_len_2651_2, k141_300925_flag_1_multi_2_0000_len_3087_3